One carbon pool by folate in Arthrospira platensis (strain NIES-39 / IAM M-135)
Subsystem of Path2Models BMID000000142389, a genome-scale metabolic model of Arthrospira platensis (strain NIES-39 / IAM M-135). It holds 19 reactions and 12 genes.
The model assigns no subsystems; reactions are grouped by the KEGG pathway of their KEGG reaction, so a group may be only a fragment of its pathway. Arrows are two-way because the pipeline did not curate directions.

1. 5,10-methylenetetrahydrofolate,NADPH:dUMP C-methyltransferase, EC 2.1.1.148
   H(+) + (6R)-5,10-methylenetetrahydrofolate + dUMP + NADPH <-> dTMP + NADP(+) + (6S)-5,6,7,8-tetrahydrofolate  (intracellular)
   Genes: NIES39_Q01490

2. 5-methyltetrahydrofolate:NADP+ oxidoreductase, EC 1.5.1.20, 1.7.99.5
   H(+) + (6R)-5,10-methylenetetrahydrofolate + NADPH <-> 5-methyltetrahydrofolate(2-) + NADP(+)  (intracellular)
   Genes: NIES39_L05710

3. 5-Methyltetrahydrofolate:L-homocysteine S-methyltransferase, EC 2.1.1.13, 2.1.1.14
   L-methionine zwitterion + (6S)-5,6,7,8-tetrahydrofolate <-> homocysteine zwitterion + 5-methyltetrahydrofolate(2-)  (intracellular)
   Genes: NIES39_L00980 or NIES39_A07560

4. 5-methyltetrahydrofolate:NAD+ oxidoreductase, EC 1.5.1.20
   H(+) + NADH(2-) + (6R)-5,10-methylenetetrahydrofolate <-> 5-methyltetrahydrofolate(2-) + NAD(+)  (intracellular)
   Genes: NIES39_L05710

5. 5-methyltetrahydrofolate:ferredoxin oxidoreductase, EC 1.5.7.1
   2 H(+) + 2 reduced ferredoxin + (6R)-5,10-methylenetetrahydrofolate <-> 2 oxidized ferredoxin + 5-methyltetrahydrofolate(2-)  (intracellular)
   Genes: NIES39_L05710

6. 5,10-methylenetetrahydrofolate:NAD+ oxidoreductase, EC 1.5.1.15, 1.5.1.5
   (6R)-5,10-methylenetetrahydrofolate + NAD(+) <-> NADH(2-) + (6R)-5,10-methenyltetrahydrofolate  (intracellular)
   Genes: NIES39_J00830

7. R04326, EC 2.1.2.2
   H2O + N(1)-(5-phospho-D-ribosyl)glycinamide(1-) + (6R)-5,10-methenyltetrahydrofolate <-> 2 H(+) + N(2)-formyl-N(1)-(5-phospho-D-ribosyl)glycinamide(2-) + (6S)-5,6,7,8-tetrahydrofolate  (intracellular)
   Genes: NIES39_R01380

8. 10-Formyltetrahydrofolate:5'-phosphoribosylglycinamide formyltransferase, EC 2.1.2.2
   H(+) + N(2)-formyl-N(1)-(5-phospho-D-ribosyl)glycinamide(2-) + (6S)-5,6,7,8-tetrahydrofolate <-> 10-formyltetrahydrofolate(2-) + N(1)-(5-phospho-D-ribosyl)glycinamide(1-)  (intracellular)
   Genes: NIES39_R01380 or NIES39_D06170

9. 10-Formyltetrahydrofolate:5'-phosphoribosyl-5-amino-4-imidazolecarboxamide formyltransferase, EC 2.1.2.3
   10-formyltetrahydrofolate(2-) + 5-amino-1-(5-phospho-D-ribosyl)imidazole-4-carboxamide(2-) <-> 5-formamido-1-(5-phospho-D-ribosyl)imidazole-4-carboxamide(2-) + (6S)-5,6,7,8-tetrahydrofolate  (intracellular)
   Genes: NIES39_D06170 or NIES39_R01380

10. 5,10-Methylenetetrahydrofolate:glycine hydroxymethyltransferase, EC 2.1.2.1
   (6R)-5,10-methylenetetrahydrofolate + H2O + glycine <-> L-serine + (6S)-5,6,7,8-tetrahydrofolate  (intracellular)
   Genes: NIES39_L06330 or NIES39_R00160

11. S-aminomethyldihydrolipoylprotein:(6S)-tetrahydrofolate aminomethyltransferase (ammonia-forming), EC 2.1.2.10
   NH4(+) + dihydrolipoylprotein + (6R)-5,10-methylenetetrahydrofolate <-> (6S)-5,6,7,8-tetrahydrofolate + S(8)-aminomethyldihydrolipoylprotein  (intracellular)
   Genes: NIES39_R00160 or NIES39_L06330

12. 10-Formyltetrahydrofolate amidohydrolase, EC 3.5.1.10
   H2O + 10-formyltetrahydrofolate(2-) <-> H(+) + formate + (6S)-5,6,7,8-tetrahydrofolate  (intracellular)
   Genes: NIES39_J01670

13. Formate:tetrahydrofolate ligase (ADP-forming), EC 3.5.4.9, 6.3.4.3
   ATP + formate + (6S)-5,6,7,8-tetrahydrofolate <-> 10-formyltetrahydrofolate(2-) + ADP + phosphate  (intracellular)
   Genes: NIES39_D06170 or NIES39_R01380

14. 5,10-Methenyltetrahydrofolate 5-hydrolase (decyclizing), EC 3.5.4.9, 6.3.4.3
   H2O + (6R)-5,10-methenyltetrahydrofolate <-> H(+) + 10-formyltetrahydrofolate(2-)  (intracellular)
   Genes: NIES39_J00830

15. 10-Formyltetrahydrofolate:L-methionyl-tRNA N-formyltransferase, EC 2.1.2.9
   (6S)-5,6,7,8-tetrahydrofolate + N-formylmethionyl-tRNA(fMet) <-> 10-formyltetrahydrofolate(2-) + Met-tRNA(Met)  (intracellular)
   Genes: NIES39_D00460

16. 5,10-Methylenetetrahydrofolate:D-alanine 2-hydroxymethyltransferase, EC 2.1.2.7
   D-alanine zwitterion + (6R)-5,10-methylenetetrahydrofolate + H2O <-> 2-methylserine zwitterion + (6S)-5,6,7,8-tetrahydrofolate  (intracellular)
   Genes: NIES39_L06330 or NIES39_R00160

17. 5,10-methylenetetrahydrofolate:NADP+ oxidoreductase, EC 1.5.1.5
   (6R)-5,10-methylenetetrahydrofolate + NADP(+) <-> (6R)-5,10-methenyltetrahydrofolate + NADPH  (intracellular)
   Genes: NIES39_J00830

18. 5-Formyltetrahydrofolate cyclo-ligase (ADP-forming), EC 6.3.3.2
   H(+) + ATP + 5-Formyltetrahydrofolate <-> H(+) + (6R)-5,10-methenyltetrahydrofolate + ADP + phosphate  (intracellular)
   Genes: NIES39_D01010

19. S-Aminomethyldihydrolipoylprotein:(6S)-tetrahydrofolate aminomethyltransferase (ammonia-forming), EC 2.1.2.10
   H2O + (6R)-5,10-methenyltetrahydrofolate <-> H(+) + 5-Formyltetrahydrofolate  (intracellular)
   Genes: NIES39_R00160